oleate beta-oxidation (isomerase-dependent, yeast) in an organism or community that the file does not name
Subsystem of filtered-Reactions.tbl (DriesClose/Validation-PaRMMoSaHN), a genome-scale metabolic model of an organism or community that the file does not name. It holds 5 reactions and 1 gene.

- H+ + O2 + strcoa -> H2O2 + (2E)-Octadecenoyl-CoA in the cytosol. acyl-CoA oxidase (octadecanoyl-CoA), peroxisomal (EC 1.3.3.6), encoded by OCPOBL_03355.
- O2 + Palmitoyl-CoA -> H2O2 + (2E)-Hexadecenoyl-CoA in the cytosol. acyl-CoA oxidase (hexadecanoyl-CoA), peroxisomal (EC 1.3.3.6), encoded by OCPOBL_03355.
- O2 + Myristoyl-CoA -> H2O2 + (2E)-Tetradecenoyl-CoA in the cytosol. acyl-CoA oxidase (EC 1.3.3.6), encoded by OCPOBL_03355.
- O2 + Lauroyl-CoA -> H2O2 + (2E)-Dodecenoyl-CoA in the cytosol. acyl-CoA oxidase (dodecanoyl-CoA), peroxisomal (EC 1.3.3.6), encoded by OCPOBL_03355.
- O2 + Decanoyl-CoA -> H2O2 + (2E)-Decenoyl-CoA in the cytosol. acyl-CoA oxidase (decanoyl-CoA), peroxisomal (EC 1.3.3.6), encoded by OCPOBL_03355.